ATP-driven transport in an organism or community that the file does not name
Subsystem of SRR9275163.asm1 (Gibbons-Lab/2021_microbiome_course_data), a genome-scale metabolic model of an organism or community that the file does not name. It holds 12 reactions and 15 genes.
The model file names no subsystems; reactions are grouped by the subsystem or pathway that their identifiers have in BiGG, VMH, KEGG or MetaCyc, so a group may be only a fragment of its pathway.

- L-Arginine [extracellular space] + ATP [cytosol] + H2O [cytosol] -> ADP [cytosol] + L-Arginine [cytosol] + H+ [cytosol] + Phosphate [cytosol]. L-arginine transport via ABC system (EC 3.6.3.21), encoded by k141_36_8 or k141_52_41 or k141_57_110 or k141_57_56 or (k141_36_9 and k141_57_110) or (k141_36_9 and k141_57_109 and k141_57_110). Rhea 29879, 29880; MetaNetX MNXR95952.
- L-Asparagine [extracellular space] + ATP [cytosol] + H2O [cytosol] -> ADP [cytosol] + L-Asparagine [cytosol] + H+ [cytosol] + Phosphate [cytosol]. L-asparagine transport via ABC system, encoded by k141_36_8 or k141_52_41 or k141_57_110 or k141_57_56. MetaNetX MNXR96065.
- ATP [cytosol] + Glycine [extracellular space] + H2O [cytosol] -> ADP [cytosol] + Glycine [cytosol] + H+ [cytosol] + Phosphate [cytosol]. Glycine transport via ABC system, encoded by k141_36_8 or k141_52_41 or k141_57_110 or k141_57_56. MetaNetX MNXR100367.
- ATP [cytosol] + H2O [cytosol] + L-Lysine [extracellular space] -> ADP [cytosol] + H+ [cytosol] + L-Lysine [cytosol] + Phosphate [cytosol]. L-lysine transport via ABC system (EC 3.6.3.21), encoded by k141_36_8 or k141_52_41 or k141_57_110 or k141_57_53 or k141_57_56. Rhea 29887, 29888; MetaNetX MNXR101265.
- ATP [cytosol] + H2O [cytosol] + Sodium [extracellular space] -> ADP [cytosol] + H+ [cytosol] + Sodium [cytosol] + Phosphate [cytosol]. NAabc, encoded by k141_32_97 or k141_8_41.
- ATP [cytosol] + H2O [cytosol] + Nitrate [extracellular space] -> ADP [cytosol] + H+ [cytosol] + Nitrate [cytosol] + Phosphate [cytosol]. NO3abc, encoded by k141_57_29.
- ATP [cytosol] + H2O [cytosol] + L-Phenylalanine [extracellular space] -> ADP [cytosol] + H+ [cytosol] + L-Phenylalanine [cytosol] + Phosphate [cytosol]. PHEabc, encoded by k141_36_8 or k141_52_41 or k141_57_110 or k141_57_56.
- ATP [cytosol] + H2O [cytosol] + Raffinose [extracellular space] -> ADP [cytosol] + H+ [cytosol] + Phosphate [cytosol] + Raffinose [cytosol]. Raffinose transport via ABC system (import), encoded by k141_55_9. MetaNetX MNXR103417.
- ATP [cytosol] + H2O [cytosol] + L-Serine [extracellular space] -> ADP [cytosol] + H+ [cytosol] + Phosphate [cytosol] + L-Serine [cytosol]. L-serine transport via ABC system, encoded by k141_36_8 or k141_52_41 or k141_57_110 or k141_57_56. MetaNetX MNXR104351.
- ATP [cytosol] + H2O [cytosol] + L-Threonine [extracellular space] -> ADP [cytosol] + H+ [cytosol] + Phosphate [cytosol] + L-Threonine [cytosol]. L-threonine transport via ABC system, encoded by k141_36_8 or k141_52_41 or k141_57_110 or k141_57_56 or (k141_57_231 and k141_57_232 and k141_57_233 and k141_57_234). MetaNetX MNXR104849.
- ATP [cytosol] + H2O [cytosol] + L-Tryptophan [extracellular space] -> ADP [cytosol] + H+ [cytosol] + Phosphate [cytosol] + L-Tryptophan [cytosol]. TRPabc, encoded by k141_36_8 or k141_52_41 or k141_57_110 or k141_57_56.
- ATP [cytosol] + H2O [cytosol] + L-Tyrosine [extracellular space] -> ADP [cytosol] + H+ [cytosol] + Phosphate [cytosol] + L-Tyrosine [cytosol]. TYRabc, encoded by k141_36_8 or k141_52_41 or k141_57_110 or k141_57_56.